v1 (niazchebuet/mazie_CH): Purine metabolism (part 5 of 16)
Organism: Zea mays
298 reactions and 413 genes.
The model file names no subsystems; reactions are grouped by the subsystem or pathway that their identifiers have in BiGG, VMH, KEGG or MetaCyc, so a group may be only a fragment of its pathway.

- ATP [ Bundle sheath plasma membrane] + H+ [ Bundle sheath plasma membrane] + H2O [ Bundle sheath plasma membrane] -> H+ [ Bundle sheath cytosol] + ADP [ Bundle sheath plasma membrane] + Orthophosphate [ Bundle sheath plasma membrane]. ATP phosphohydrolase, encoded by LOC103638375 or LOC103638467 or LOC103638375 or GRMZM2G177107 or LOC103638375 or LOC103641553 or LOC103638375 or LOC542052 or LOC103638375 or LOC542048 or LOC103638375 or LOC100502231 or LOC103638375 or LOC100216710 or LOC103638375 or GRMZM2G329636 or LOC103638375 or LOC100382477 or LOC103638375 or AC220999.3_FG006 or LOC103638467 or GRMZM2G177107 or LOC103638467 or LOC103641553 or LOC103638467 or LOC542052 or LOC103638467 or LOC542048 or LOC103638467 or LOC100502231 or LOC103638467 or LOC100216710 or LOC103638467 or GRMZM2G329636 or LOC103638467 or LOC100382477 or LOC103638467 or AC220999.3_FG006 or GRMZM2G177107 or LOC103641553 or GRMZM2G177107 or LOC542052 or GRMZM2G177107 or LOC542048 or GRMZM2G177107 or LOC100502231 or GRMZM2G177107 or LOC100216710 or GRMZM2G177107 or GRMZM2G329636 or GRMZM2G177107 or LOC100382477 or GRMZM2G177107 or AC220999.3_FG006 or LOC103641553 or LOC542052 or LOC103641553 or LOC542048 or LOC103641553 or LOC100502231 or LOC103641553 or LOC100216710 or LOC103641553 or GRMZM2G329636 or LOC103641553 or LOC100382477 or LOC103641553 or AC220999.3_FG006 or LOC542052 or LOC542048 or LOC542052 or LOC100502231 or LOC542052 or LOC100216710 or LOC542052 or GRMZM2G329636 or LOC542052 or LOC100382477 or LOC542052 or AC220999.3_FG006 or LOC542048 or LOC100502231 or LOC542048 or LOC100216710 or LOC542048 or GRMZM2G329636 or LOC542048 or LOC100382477 or LOC542048 or AC220999.3_FG006 or LOC100502231 or LOC100216710 or LOC100502231 or GRMZM2G329636 or LOC100502231 or LOC100382477 or LOC100502231 or AC220999.3_FG006 or LOC100216710 or GRMZM2G329636 or LOC100216710 or LOC100382477 or LOC100216710 or AC220999.3_FG006 or GRMZM2G329636 or LOC100382477 or GRMZM2G329636 or AC220999.3_FG006 or LOC100382477 or AC220999.3_FG006 or LOC103627618 or LOC103627618 or LOC100282681 or LOC103647892 or LOC100282681 or GRMZM2G410812 or LOC103647892 or GRMZM2G410812 or LOC542348 or (LOC100284233 and LOC542160) or GRMZM5G836471 or LOC100502151 or LOC542052 or LOC103642112 or LOC103642079 or LOC103641937 or LOC100192818 or LOC103641772 or LOC100383541 or LOC103641592 or LOC100194100 or LOC103641492 or LOC100284258 or GRMZM2G333183 or LOC100501068 or LOC100191425 or cip1 or GRMZM5G825266 or LOC103640881 or LOC103640746 or LOC103640479 or LOC103639569 or LOC100274125 or LOC100382746 or LOC100191337 or LOC103639168 or LOC100193235 or LOC103639008 or LOC103638716 or LOC100273945 or LOC100285145 or LOC103638587 or LOC103638580 or LOC103638541 or LOC100037760 or LOC100279266 or mrpa3 or LOC103637972 or LOC100286184 or LOC100285781 or LOC103636522 or LOC103636202 or LOC103636076 or LOC100281534 or LOC103636062 or LOC103636060 or LOC100384366 or LOC100383831 or GRMZM2G474658 or LOC103635777 or LOC100280909 or LOC103635679 or LOC103635431 or LOC103635295 or LOC103635287 or LOC103635286 or LOC103635286 or LOC100383139 or LOC103635154 or LOC103634999 or LOC100279858 or LOC100285631 or LOC100194270 or LOC732810 or LOC103633239 or LOC732820 or LOC541979 or LOC103632890 or LOC542680 or LOC103632635 or LOC103632597 or LOC103632512 or LOC103640479 or LOC100280328 or LOC103632317 or LOC103632221 or LOC542303 or LOC103632020 or LOC541780 or LOC103630487 or LOC100281707 or AC188710.4_FGP006 or LOC100274559 or LOC103631348 or LOC103629823 or LOC103629799 or AC209050.3_FGP001 or LOC100273669 or LOC100502422 or LOC100279295 or LOC100381681 or LOC100501607 or LOC100192636 or LOC103627899 or LOC100273594 or LOC103627488 or LOC100502182 or LOC103627277 or LOC100383653 or LOC100282265 or LOC100217072 or LOC100283830 or LOC100286314 or LOC100191307 or AC233949.1_FGP004 or LOC100280733 or LOC100285409 or LOC103654853 or LOC103654816 or LOC103654810 or LOC100281598 or LOC103654425 or GRMZM2G075336 or LOC100191944 or LOC100273697 or GRMZM2G103186 or LOC103653413 or LOC100383137 or LOC100274199 or LOC103655210 or LOC100501077 or LOC100502003 or LOC103652783 or LOC103652718 or LOC103652678 or LOC103651638 or LOC100281587 or LOC103651606 or LOC103651594 or LOC100384044 or LOC100382151 or LOC100502173 or LOC103651308 or AC233882.1_FGP003 or LOC103652531 or LOC103652525 or GRMZM2G025860 or LOC103651251 or LOC100278788 or LOC103650874 or LOC103650860 or LOC100502226 or LOC100502226 or LOC103650682 or LOC100193153 or LOC100280013 or LOC100502231 or LOC103650065 or LOC100384030 or LOC103649551 or LOC100382096 or LOC542303 or LOC100383700 or LOC542517 or LOC100501258 or LOC103647953 or LOC103647932 or GRMZM2G109527 or LOC103646847 or LOC103648828 or LOC100502219 or LOC100383428 or LOC103646496 or LOC103646334 or LOC100281487 or LOC103646012 or LOC103645927 or GRMZM2G407032 or GRMZM2G329222 or LOC103648382 or LOC103648379 or LOC103645864 or LOC542048 or LOC100502270 or GRMZM2G135199 or pco097024a or LOC103643524 or LOC103643414 or LOC103643314 or LOC100384057 or LOC100272324 or GRMZM2G477872 or AC234203.1_FGP004 or LOC103640610 or LOC100284973 or LOC103636567 or LOC103634735 or LOC103634615 or LOC100273146 or LOC103634613 or LOC100285138 or LOC103644583 or LOC100216600 or LOC100278319 or lpa1 or LOC103631462 or LOC100501185 or LOC100383904 or LOC100383860 or LOC100383411 or LOC103627748 or LOC109939200 or LOC103627748 or LOC100282566 or LOC103627748 or GRMZM2G000223 or LOC103627748 or AC199911.5_FGP001 or LOC103627748 or GRMZM2G398062 or LOC103627748 or LOC100384143 or LOC103627748 or LOC103635676 or LOC103627748 or GRMZM2G326945 or LOC103627748 or LOC100283102 or LOC103627748 or LOC103626452 or LOC103627748 or LOC100283470 or LOC103627748 or GRMZM2G063271 or LOC103627748 or GRMZM2G319074 or LOC103627748 or atpI or LOC103627748 or atpB or LOC103627748 or LOC118473341 or LOC103627748 or LOC100193544 or LOC103627748 or LOC100193069 or LOC103627748 or LOC109942821 or LOC103627748 or LOC100383540 or LOC103627748 or LOC542328 or LOC103627748 or GRMZM2G066111 or LOC103627748 or atpH or LOC103627748 or GRMZM2G109418 or LOC103627748 or GRMZM2G470035 or LOC103627748 or LOC100286306 or LOC103627748 or sal1 or LOC103627748 or GRMZM2G080423 or LOC103627748 or LOC100274172 or LOC103627748 or LOC100191699 or LOC103627748 or LOC103640418 or LOC103627748 or LOC100285442 or LOC103627748 or LOC100283461 or LOC103627748 or GRMZM2G372709 or LOC103627748 or AC194341.4_FGP002 or LOC103627748 or LOC542589 or LOC103627748 or LOC100285771 or LOC103627748 or LOC100273417 or LOC103627748 or LOC100274576 or LOC103627748 or LOC103632620 or LOC103627748 or LOC100217265 or LOC103627748 or LOC100217265 or LOC103627748 or LOC100191627 or LOC103627748 or LOC100284505 or LOC103627748 or LOC100280574 or LOC103627748 or LOC100283904 or LOC103627748 or atp6 or LOC103627748 or GRMZM2G332102 or LOC103627748 or LOC103631267 or LOC103627748 or LOC100282598 or LOC103627748 or GRMZM2G701207 or LOC103627748 or GRMZM2G062854 or LOC103627748 or LOC100281819 or LOC103627748 or LOC103626681 or LOC103627748 or GRMZM2G391831 or LOC103627748 or LOC100280259 or LOC103627748 or GRMZM2G118558 or LOC103627748 or LOC100282837 or LOC103627748 or LOC100279292 or LOC103627748 or LOC100281924 or LOC103627748 or LOC100279894 or LOC103627748 or LOC542327 or LOC103627748 or LOC100502241 or LOC103627748 or LOC100192065 or LOC103627748 or LOC100272367 or LOC103627748 or LOC100286310 or LOC103627748 or LOC100282853 or LOC103627748 or LOC103651342 or LOC103627748 or LOC103651402 or LOC103627748 or GRMZM2G052088 or LOC103627748 or LOC100283237 or LOC103627748 or LOC100283198 or LOC103627748 or LOC100283291 or LOC103627748 or LOC100502155 or LOC103627748 or GRMZM2G449987 or LOC103627748 or LOC100283330 or LOC103627748 or LOC111365147 or LOC103627748 or LOC100216833 or LOC103627748 or LOC100384677 or LOC103627748 or LOC100281167 or LOC103627748 or LOC103649250 or LOC103627748 or LOC103649250 or LOC103627748 or GRMZM2G163233 or LOC103627748 or LOC100285025 or LOC103627748 or LOC103652900 or LOC103627748 or LOC100384625 or LOC103627748 or LOC100285852 or LOC103627748 or LOC103632677 or LOC103627748 or LOC103632677 or LOC103627748 or LOC100501636 or LOC103627748 or LOC100286310 or LOC103627748 or GRMZM2G041456 or LOC103627748 or LOC100272697 or LOC103627748 or ndhK or LOC103627748 or GRMZM2G448389 or LOC103627748 or LOC100192896 or LOC103627748 or LOC100194038 or LOC109939200 or LOC100282566 or LOC109939200 or GRMZM2G000223 or LOC109939200 or AC199911.5_FGP001 or LOC109939200 or GRMZM2G398062 or LOC109939200 or LOC100384143 or LOC109939200 or LOC103635676 or LOC109939200 or GRMZM2G326945 or LOC109939200 or LOC100283102 or LOC109939200 or LOC103626452 or LOC109939200 or LOC100283470 or LOC109939200 or GRMZM2G063271 or LOC109939200 or GRMZM2G319074 or LOC109939200 or atpI or LOC109939200 or atpB or LOC109939200 or LOC118473341 or LOC109939200 or LOC100193544 or LOC109939200 or LOC100193069 or LOC109939200 or LOC109942821 or LOC109939200 or LOC100383540 or LOC109939200 or LOC542328 or LOC109939200 or GRMZM2G066111 or LOC109939200 or atpH or LOC109939200 or GRMZM2G109418 or LOC109939200 or GRMZM2G470035 or LOC109939200 or LOC100286306 or LOC109939200 or sal1 or LOC109939200 or GRMZM2G080423 or LOC109939200 or LOC100274172 or LOC109939200 or LOC100191699 or LOC109939200 or LOC103640418 or LOC109939200 or LOC100285442 or LOC109939200 or LOC100283461 or LOC109939200 or GRMZM2G372709 or LOC109939200 or AC194341.4_FGP002 or LOC109939200 or LOC542589 or LOC109939200 or LOC100285771 or LOC109939200 or LOC100273417 or LOC109939200 or LOC100274576 or LOC109939200 or LOC103632620 or LOC109939200 or LOC100217265 or LOC109939200 or LOC100217265 or LOC109939200 or LOC100191627 or LOC109939200 or LOC100284505 or LOC109939200 or LOC100280574 or LOC109939200 or LOC100283904 or LOC109939200 or atp6 or LOC109939200 or GRMZM2G332102 or LOC109939200 or LOC103631267 or LOC109939200 or LOC100282598 or LOC109939200 or GRMZM2G701207 or LOC109939200 or GRMZM2G062854 or LOC109939200 or LOC100281819 or LOC109939200 or LOC103626681 or LOC109939200 or GRMZM2G391831 or LOC109939200 or LOC100280259 or LOC109939200 or GRMZM2G118558 or LOC109939200 or LOC100282837 or LOC109939200 or LOC100279292 or LOC109939200 or LOC100281924 or LOC109939200 or LOC100279894 or LOC109939200 or LOC542327 or LOC109939200 or LOC100502241 or LOC109939200 or LOC100192065 or LOC109939200 or LOC100272367 or LOC109939200 or LOC100286310 or LOC109939200 or LOC100282853 or LOC109939200 or LOC103651342 or LOC109939200 or LOC103651402 or LOC109939200 or GRMZM2G052088 or LOC109939200 or LOC100283237 or LOC109939200 or LOC100283198 or LOC109939200 or LOC100283291 or LOC109939200 or LOC100502155 or LOC109939200 or GRMZM2G449987 or LOC109939200 or LOC100283330 or LOC109939200 or LOC111365147 or LOC109939200 or LOC100216833 or LOC109939200 or LOC100384677 or LOC109939200 or LOC100281167 or LOC109939200 or LOC103649250 or LOC109939200 or LOC103649250 or LOC109939200 or GRMZM2G163233 or LOC109939200 or LOC100285025 or LOC109939200 or LOC103652900 or LOC109939200 or LOC100384625 or LOC109939200 or LOC100285852 or LOC109939200 or LOC103632677 or LOC109939200 or LOC103632677 or LOC109939200 or LOC100501636 or LOC109939200 or LOC100286310 or LOC109939200 or GRMZM2G041456 or LOC109939200 or LOC100272697 or LOC109939200 or ndhK or LOC109939200 or GRMZM2G448389 or LOC109939200 or LOC100192896 or LOC109939200 or LOC100194038 or LOC100282566 or GRMZM2G000223 or LOC100282566 or AC199911.5_FGP001 or LOC100282566 or GRMZM2G398062 or LOC100282566 or LOC100384143 or LOC100282566 or LOC103635676 or LOC100282566 or GRMZM2G326945 or LOC100282566 or LOC100283102 or LOC100282566 or LOC103626452 or LOC100282566 or LOC100283470 or LOC100282566 or GRMZM2G063271 or LOC100282566 or GRMZM2G319074 or LOC100282566 or atpI or LOC100282566 or atpB or LOC100282566 or LOC118473341 or LOC100282566 or LOC100193544 or LOC100282566 or LOC100193069 or LOC100282566 or LOC109942821 or LOC100282566 or LOC100383540 or LOC100282566 or LOC542328 or LOC100282566 or GRMZM2G066111 or LOC100282566 or atpH or LOC100282566 or GRMZM2G109418 or LOC100282566 or GRMZM2G470035 or LOC100282566 or LOC100286306 or LOC100282566 or sal1 or LOC100282566 or GRMZM2G080423 or LOC100282566 or LOC100274172 or LOC100282566 or LOC100191699 or LOC100282566 or LOC103640418 or LOC100282566 or LOC100285442 or LOC100282566 or LOC100283461 or LOC100282566 or GRMZM2G372709 or LOC100282566 or AC194341.4_FGP002 or LOC100282566 or LOC542589 or LOC100282566 or LOC100285771 or LOC100282566 or LOC100273417 or LOC100282566 or LOC100274576 or LOC100282566 or LOC103632620 or LOC100282566 or LOC100217265 or LOC100282566 or LOC100217265 or LOC100282566 or LOC100191627 or LOC100282566 or LOC100284505 or LOC100282566 or LOC100280574 or LOC100282566 or LOC100283904 or LOC100282566 or atp6 or LOC100282566 or GRMZM2G332102 or LOC100282566 or LOC103631267 or LOC100282566 or LOC100282598 or LOC100282566 or GRMZM2G701207 or LOC100282566 or GRMZM2G062854 or LOC100282566 or LOC100281819 or LOC100282566 or LOC103626681 or LOC100282566 or GRMZM2G391831 or LOC100282566 or LOC100280259 or LOC100282566 or GRMZM2G118558 or LOC100282566 or LOC100282837 or LOC100282566 or LOC100279292 or LOC100282566 or LOC100281924 or LOC100282566 or LOC100279894 or LOC100282566 or LOC542327 or LOC100282566 or LOC100502241 or LOC100282566 or LOC100192065 or LOC100282566 or LOC100272367 or LOC100282566 or LOC100286310 or LOC100282566 or LOC100282853 or LOC100282566 or LOC103651342 or LOC100282566 or LOC103651402 or LOC100282566 or GRMZM2G052088 or LOC100282566 or LOC100283237 or LOC100282566 or LOC100283198 or LOC100282566 or LOC100283291 or LOC100282566 or LOC100502155 or LOC100282566 or GRMZM2G449987 or LOC100282566 or LOC100283330 or LOC100282566 or LOC111365147 or LOC100282566 or LOC100216833 or LOC100282566 or LOC100384677 or LOC100282566 or LOC100281167 or LOC100282566 or LOC103649250 or LOC100282566 or LOC103649250 or LOC100282566 or GRMZM2G163233 or LOC100282566 or LOC100285025 or LOC100282566 or LOC103652900 or LOC100282566 or LOC100384625 or LOC100282566 or LOC100285852 or LOC100282566 or LOC103632677 or LOC100282566 or LOC103632677 or LOC100282566 or LOC100501636 or LOC100282566 or LOC100286310 or LOC100282566 or GRMZM2G041456 or LOC100282566 or LOC100272697 or LOC100282566 or ndhK or LOC100282566 or GRMZM2G448389 or LOC100282566 or LOC100192896 or LOC100282566 or LOC100194038 or GRMZM2G000223 or AC199911.5_FGP001 or GRMZM2G000223 or GRMZM2G398062 or GRMZM2G000223 or LOC100384143 or GRMZM2G000223 or LOC103635676 or GRMZM2G000223 or GRMZM2G326945 or GRMZM2G000223 or LOC100283102 or GRMZM2G000223 or LOC103626452 or GRMZM2G000223 or LOC100283470 or GRMZM2G000223 or GRMZM2G063271 or GRMZM2G000223 or GRMZM2G319074 or GRMZM2G000223 or atpI or GRMZM2G000223 or atpB or GRMZM2G000223 or LOC118473341 or GRMZM2G000223 or LOC100193544 or GRMZM2G000223 or LOC100193069 or GRMZM2G000223 or LOC109942821 or GRMZM2G000223 or LOC100383540 or GRMZM2G000223 or LOC542328 or GRMZM2G000223 or GRMZM2G066111 or GRMZM2G000223 or atpH or GRMZM2G000223 or GRMZM2G109418 or GRMZM2G000223 or GRMZM2G470035 or GRMZM2G000223 or LOC100286306 or GRMZM2G000223 or sal1 or GRMZM2G000223 or GRMZM2G080423 or GRMZM2G000223 or LOC100274172 or GRMZM2G000223 or LOC100191699 or GRMZM2G000223 or LOC103640418 or GRMZM2G000223 or LOC100285442 or GRMZM2G000223 or LOC100283461 or GRMZM2G000223 or GRMZM2G372709 or GRMZM2G000223 or AC194341.4_FGP002 or GRMZM2G000223 or LOC542589 or GRMZM2G000223 or LOC100285771 or GRMZM2G000223 or LOC100273417 or GRMZM2G000223 or LOC100274576 or GRMZM2G000223 or LOC103632620 or GRMZM2G000223 or LOC100217265 or GRMZM2G000223 or LOC100217265 or GRMZM2G000223 or LOC100191627 or GRMZM2G000223 or LOC100284505 or GRMZM2G000223 or LOC100280574 or GRMZM2G000223 or LOC100283904 or GRMZM2G000223 or atp6 or GRMZM2G000223 or GRMZM2G332102 or GRMZM2G000223 or LOC103631267 or GRMZM2G000223 or LOC100282598 or GRMZM2G000223 or GRMZM2G701207 or GRMZM2G000223 or GRMZM2G062854 or GRMZM2G000223 or LOC100281819 or GRMZM2G000223 or LOC103626681 or GRMZM2G000223 or GRMZM2G391831 or GRMZM2G000223 or LOC100280259 or GRMZM2G000223 or GRMZM2G118558 or GRMZM2G000223 or LOC100282837 or GRMZM2G000223 or LOC100279292 or GRMZM2G000223 or LOC100281924 or GRMZM2G000223 or LOC100279894 or GRMZM2G000223 or LOC542327 or GRMZM2G000223 or LOC100502241 or GRMZM2G000223 or LOC100192065 or GRMZM2G000223 or LOC100272367 or GRMZM2G000223 or LOC100286310 or GRMZM2G000223 or LOC100282853 or GRMZM2G000223 or LOC103651342 or GRMZM2G000223 or LOC103651402 or GRMZM2G000223 or GRMZM2G052088 or GRMZM2G000223 or LOC100283237 or GRMZM2G000223 or LOC100283198 or GRMZM2G000223 or LOC100283291 or GRMZM2G000223 or LOC100502155 or GRMZM2G000223 or GRMZM2G449987 or GRMZM2G000223 or LOC100283330 or GRMZM2G000223 or LOC111365147 or GRMZM2G000223 or LOC100216833 or GRMZM2G000223 or LOC100384677 or GRMZM2G000223 or LOC100281167 or GRMZM2G000223 or LOC103649250 or GRMZM2G000223 or LOC103649250 or GRMZM2G000223 or GRMZM2G163233 or GRMZM2G000223 or LOC100285025 or GRMZM2G000223 or LOC103652900 or GRMZM2G000223 or LOC100384625 or GRMZM2G000223 or LOC100285852 or GRMZM2G000223 or LOC103632677 or GRMZM2G000223 or LOC103632677 or GRMZM2G000223 or LOC100501636 or GRMZM2G000223 or LOC100286310 or GRMZM2G000223 or GRMZM2G041456 or GRMZM2G000223 or LOC100272697 or GRMZM2G000223 or ndhK or GRMZM2G000223 or GRMZM2G448389 or GRMZM2G000223 or LOC100192896 or GRMZM2G000223 or LOC100194038 or AC199911.5_FGP001 or GRMZM2G398062 or AC199911.5_FGP001 or LOC100384143 or AC199911.5_FGP001 or LOC103635676 or AC199911.5_FGP001 or GRMZM2G326945 or AC199911.5_FGP001 or LOC100283102 or AC199911.5_FGP001 or LOC103626452 or AC199911.5_FGP001 or LOC100283470 or AC199911.5_FGP001 or GRMZM2G063271 or AC199911.5_FGP001 or GRMZM2G319074 or AC199911.5_FGP001 or atpI or AC199911.5_FGP001 or atpB or AC199911.5_FGP001 or LOC118473341 or AC199911.5_FGP001 or LOC100193544 or AC199911.5_FGP001 or LOC100193069 or AC199911.5_FGP001 or LOC109942821 or AC199911.5_FGP001 or LOC100383540 or AC199911.5_FGP001 or LOC542328 or AC199911.5_FGP001 or GRMZM2G066111 or AC199911.5_FGP001 or atpH or AC199911.5_FGP001 or GRMZM2G109418 or AC199911.5_FGP001 or GRMZM2G470035 or AC199911.5_FGP001 or LOC100286306 or AC199911.5_FGP001 or sal1 or AC199911.5_FGP001 or GRMZM2G080423 or AC199911.5_FGP001 or LOC100274172 or AC199911.5_FGP001 or LOC100191699 or AC199911.5_FGP001 or LOC103640418 or AC199911.5_FGP001 or LOC100285442 or AC199911.5_FGP001 or LOC100283461 or AC199911.5_FGP001 or GRMZM2G372709 or AC199911.5_FGP001 or AC194341.4_FGP002 or AC199911.5_FGP001 or LOC542589 or AC199911.5_FGP001 or LOC100285771 or AC199911.5_FGP001 or LOC100273417 or AC199911.5_FGP001 or LOC100274576 or AC199911.5_FGP001 or LOC103632620 or AC199911.5_FGP001 or LOC100217265 or AC199911.5_FGP001 or LOC100217265 or AC199911.5_FGP001 or LOC100191627 or AC199911.5_FGP001 or LOC100284505 or AC199911.5_FGP001 or LOC100280574 or AC199911.5_FGP001 or LOC100283904 or AC199911.5_FGP001 or atp6 or AC199911.5_FGP001 or GRMZM2G332102 or AC199911.5_FGP001 or LOC103631267 or AC199911.5_FGP001 or LOC100282598 or AC199911.5_FGP001 or GRMZM2G701207 or AC199911.5_FGP001 or GRMZM2G062854 or AC199911.5_FGP001 or LOC100281819 or AC199911.5_FGP001 or LOC103626681 or AC199911.5_FGP001 or GRMZM2G391831 or AC199911.5_FGP001 or LOC100280259 or AC199911.5_FGP001 or GRMZM2G118558 or AC199911.5_FGP001 or LOC100282837 or AC199911.5_FGP001 or LOC100279292 or AC199911.5_FGP001 or LOC100281924 or AC199911.5_FGP001 or LOC100279894 or AC199911.5_FGP001 or LOC542327 or AC199911.5_FGP001 or LOC100502241 or AC199911.5_FGP001 or LOC100192065 or AC199911.5_FGP001 or LOC100272367 or AC199911.5_FGP001 or LOC100286310 or AC199911.5_FGP001 or LOC100282853 or AC199911.5_FGP001 or LOC103651342 or AC199911.5_FGP001 or LOC103651402 or AC199911.5_FGP001 or GRMZM2G052088 or AC199911.5_FGP001 or LOC100283237 or AC199911.5_FGP001 or LOC100283198 or AC199911.5_FGP001 or LOC100283291 or AC199911.5_FGP001 or LOC100502155 or AC199911.5_FGP001 or GRMZM2G449987 or AC199911.5_FGP001 or LOC100283330 or AC199911.5_FGP001 or LOC111365147 or AC199911.5_FGP001 or LOC100216833 or AC199911.5_FGP001 or LOC100384677 or AC199911.5_FGP001 or LOC100281167 or AC199911.5_FGP001 or LOC103649250 or AC199911.5_FGP001 or LOC103649250 or AC199911.5_FGP001 or GRMZM2G163233 or AC199911.5_FGP001 or LOC100285025 or AC199911.5_FGP001 or LOC103652900 or AC199911.5_FGP001 or LOC100384625 or AC199911.5_FGP001 or LOC100285852 or AC199911.5_FGP001 or LOC103632677 or AC199911.5_FGP001 or LOC103632677 or AC199911.5_FGP001 or LOC100501636 or AC199911.5_FGP001 or LOC100286310 or AC199911.5_FGP001 or GRMZM2G041456 or AC199911.5_FGP001 or LOC100272697 or AC199911.5_FGP001 or ndhK or AC199911.5_FGP001 or GRMZM2G448389 or AC199911.5_FGP001 or LOC100192896 or AC199911.5_FGP001 or LOC100194038 or GRMZM2G398062 or LOC100384143 or GRMZM2G398062 or LOC103635676 or GRMZM2G398062 or GRMZM2G326945 or GRMZM2G398062 or LOC100283102 or GRMZM2G398062 or LOC103626452 or GRMZM2G398062 or LOC100283470 or GRMZM2G398062 or GRMZM2G063271 or GRMZM2G398062 or GRMZM2G319074 or GRMZM2G398062 or atpI or GRMZM2G398062 or atpB or GRMZM2G398062 or LOC118473341 or GRMZM2G398062 or LOC100193544 or GRMZM2G398062 or LOC100193069 or GRMZM2G398062 or LOC109942821 or GRMZM2G398062 or LOC100383540 or GRMZM2G398062 or LOC542328 or GRMZM2G398062 or GRMZM2G066111 or GRMZM2G398062 or atpH or GRMZM2G398062 or GRMZM2G109418 or GRMZM2G398062 or GRMZM2G470035 or GRMZM2G398062 or LOC100286306 or GRMZM2G398062 or sal1 or GRMZM2G398062 or GRMZM2G080423 or GRMZM2G398062 or LOC100274172 or GRMZM2G398062 or LOC100191699 or GRMZM2G398062 or LOC103640418 or GRMZM2G398062 or LOC100285442 or GRMZM2G398062 or LOC100283461 or GRMZM2G398062 or GRMZM2G372709 or GRMZM2G398062 or AC194341.4_FGP002 or GRMZM2G398062 or LOC542589 or GRMZM2G398062 or LOC100285771 or GRMZM2G398062 or LOC100273417 or GRMZM2G398062 or LOC100274576 or GRMZM2G398062 or LOC103632620 or GRMZM2G398062 or LOC100217265 or GRMZM2G398062 or LOC100217265 or GRMZM2G398062 or LOC100191627 or GRMZM2G398062 or LOC100284505 or GRMZM2G398062 or LOC100280574 or GRMZM2G398062 or LOC100283904 or GRMZM2G398062 or atp6 or GRMZM2G398062 or GRMZM2G332102 or GRMZM2G398062 or LOC103631267 or GRMZM2G398062 or LOC100282598 or GRMZM2G398062 or GRMZM2G701207 or GRMZM2G398062 or GRMZM2G062854 or GRMZM2G398062 or LOC100281819 or GRMZM2G398062 or LOC103626681 or GRMZM2G398062 or GRMZM2G391831 or GRMZM2G398062 or LOC100280259 or GRMZM2G398062 or GRMZM2G118558 or GRMZM2G398062 or LOC100282837 or GRMZM2G398062 or LOC100279292 or GRMZM2G398062 or LOC100281924 or GRMZM2G398062 or LOC100279894 or GRMZM2G398062 or LOC542327 or GRMZM2G398062 or LOC100502241 or GRMZM2G398062 or LOC100192065 or GRMZM2G398062 or LOC100272367 or GRMZM2G398062 or LOC100286310 or GRMZM2G398062 or LOC100282853 or GRMZM2G398062 or LOC103651342 or GRMZM2G398062 or LOC103651402 or GRMZM2G398062 or GRMZM2G052088 or GRMZM2G398062 or LOC100283237 or GRMZM2G398062 or LOC100283198 or GRMZM2G398062 or LOC100283291 or GRMZM2G398062 or LOC100502155 or GRMZM2G398062 or GRMZM2G449987 or GRMZM2G398062 or LOC100283330 or GRMZM2G398062 or LOC111365147 or GRMZM2G398062 or LOC100216833 or GRMZM2G398062 or LOC100384677 or GRMZM2G398062 or LOC100281167 or GRMZM2G398062 or LOC103649250 or GRMZM2G398062 or LOC103649250 or GRMZM2G398062 or GRMZM2G163233 or GRMZM2G398062 or LOC100285025 or GRMZM2G398062 or LOC103652900 or GRMZM2G398062 or LOC100384625 or GRMZM2G398062 or LOC100285852 or GRMZM2G398062 or LOC103632677 or GRMZM2G398062 or LOC103632677 or GRMZM2G398062 or LOC100501636 or GRMZM2G398062 or LOC100286310 or GRMZM2G398062 or GRMZM2G041456 or GRMZM2G398062 or LOC100272697 or GRMZM2G398062 or ndhK or GRMZM2G398062 or GRMZM2G448389 or GRMZM2G398062 or LOC100192896 or GRMZM2G398062 or LOC100194038 or LOC100384143 or LOC103635676 or LOC100384143 or GRMZM2G326945 or LOC100384143 or LOC100283102 or LOC100384143 or LOC103626452 or LOC100384143 or LOC100283470 or LOC100384143 or GRMZM2G063271 or LOC100384143 or GRMZM2G319074 or LOC100384143 or atpI or LOC100384143 or atpB or LOC100384143 or LOC118473341 or LOC100384143 or LOC100193544 or LOC100384143 or LOC100193069 or LOC100384143 or LOC109942821 or LOC100384143 or LOC100383540 or LOC100384143 or LOC542328 or LOC100384143 or GRMZM2G066111 or LOC100384143 or atpH or LOC100384143 or GRMZM2G109418 or LOC100384143 or GRMZM2G470035 or LOC100384143 or LOC100286306 or LOC100384143 or sal1 or LOC100384143 or GRMZM2G080423 or LOC100384143 or LOC100274172 or LOC100384143 or LOC100191699 or LOC100384143 or LOC103640418 or LOC100384143 or LOC100285442 or LOC100384143 or LOC100283461 or LOC100384143 or GRMZM2G372709 or LOC100384143 or AC194341.4_FGP002 or LOC100384143 or LOC542589 or LOC100384143 or LOC100285771 or LOC100384143 or LOC100273417 or LOC100384143 or LOC100274576 or LOC100384143 or LOC103632620 or LOC100384143 or LOC100217265 or LOC100384143 or LOC100217265 or LOC100384143 or LOC100191627 or LOC100384143 or LOC100284505 or LOC100384143 or LOC100280574 or LOC100384143 or LOC100283904 or LOC100384143 or atp6 or LOC100384143 or GRMZM2G332102 or LOC100384143 or LOC103631267 or LOC100384143 or LOC100282598 or LOC100384143 or GRMZM2G701207 or LOC100384143 or GRMZM2G062854 or LOC100384143 or LOC100281819 or LOC100384143 or LOC103626681 or LOC100384143 or GRMZM2G391831 or LOC100384143 or LOC100280259 or LOC100384143 or GRMZM2G118558 or LOC100384143 or LOC100282837 or LOC100384143 or LOC100279292 or LOC100384143 or LOC100281924 or LOC100384143 or LOC100279894 or LOC100384143 or LOC542327 or LOC100384143 or LOC100502241 or LOC100384143 or LOC100192065 or LOC100384143 or LOC100272367 or LOC100384143 or LOC100286310 or LOC100384143 or LOC100282853 or LOC100384143 or LOC103651342 or LOC100384143 or LOC103651402 or LOC100384143 or GRMZM2G052088 or LOC100384143 or LOC100283237 or LOC100384143 or LOC100283198 or LOC100384143 or LOC100283291 or LOC100384143 or LOC100502155 or LOC100384143 or GRMZM2G449987 or LOC100384143 or LOC100283330 or LOC100384143 or LOC111365147 or LOC100384143 or LOC100216833 or LOC100384143 or LOC100384677 or LOC100384143 or LOC100281167 or LOC100384143 or LOC103649250 or LOC100384143 or LOC103649250 or LOC100384143 or GRMZM2G163233 or LOC100384143 or LOC100285025 or LOC100384143 or LOC103652900 or LOC100384143 or LOC100384625 or LOC100384143 or LOC100285852 or LOC100384143 or LOC103632677 or LOC100384143 or LOC103632677 or LOC100384143 or LOC100501636 or LOC100384143 or LOC100286310 or LOC100384143 or GRMZM2G041456 or LOC100384143 or LOC100272697 or LOC100384143 or ndhK or LOC100384143 or GRMZM2G448389 or LOC100384143 or LOC100192896 or LOC100384143 or LOC100194038 or LOC103635676 or GRMZM2G326945 or LOC103635676 or LOC100283102 or LOC103635676 or LOC103626452 or LOC103635676 or LOC100283470 or LOC103635676 or GRMZM2G063271 or LOC103635676 or GRMZM2G319074 or LOC103635676 or atpI or LOC103635676 or atpB or LOC103635676 or LOC118473341 or LOC103635676 or LOC100193544 or LOC103635676 or LOC100193069 or LOC103635676 or LOC109942821 or LOC103635676 or LOC100383540 or LOC103635676 or LOC542328 or LOC103635676 or GRMZM2G066111 or LOC103635676 or atpH or LOC103635676 or GRMZM2G109418 or LOC103635676 or GRMZM2G470035 or LOC103635676 or LOC100286306 or LOC103635676 or sal1 or LOC103635676 or GRMZM2G080423 or LOC103635676 or LOC100274172 or LOC103635676 or LOC100191699 or LOC103635676 or LOC103640418 or LOC103635676 or LOC100285442 or LOC103635676 or LOC100283461 or LOC103635676 or GRMZM2G372709 or LOC103635676 or AC194341.4_FGP002 or LOC103635676 or LOC542589 or LOC103635676 or LOC100285771 or LOC103635676 or LOC100273417 or LOC103635676 or LOC100274576 or LOC103635676 or LOC103632620 or LOC103635676 or LOC100217265 or LOC103635676 or LOC100217265 or LOC103635676 or LOC100191627 or LOC103635676 or LOC100284505 or LOC103635676 or LOC100280574 or LOC103635676 or LOC100283904 or LOC103635676 or atp6 or LOC103635676 or GRMZM2G332102 or LOC103635676 or LOC103631267 or LOC103635676 or LOC100282598 or LOC103635676 or GRMZM2G701207 or LOC103635676 or GRMZM2G062854 or LOC103635676 or LOC100281819 or LOC103635676 or LOC103626681 or LOC103635676 or GRMZM2G391831 or LOC103635676 or LOC100280259 or LOC103635676 or GRMZM2G118558 or LOC103635676 or LOC100282837 or LOC103635676 or LOC100279292 or LOC103635676 or LOC100281924 or LOC103635676 or LOC100279894 or LOC103635676 or LOC542327 or LOC103635676 or LOC100502241 or LOC103635676 or LOC100192065 or LOC103635676 or LOC100272367 or LOC103635676 or LOC100286310 or LOC103635676 or LOC100282853 or LOC103635676 or LOC103651342 or LOC103635676 or LOC103651402 or LOC103635676 or GRMZM2G052088 or LOC103635676 or LOC100283237 or LOC103635676 or LOC100283198 or LOC103635676 or LOC100283291 or LOC103635676 or LOC100502155 or LOC103635676 or GRMZM2G449987 or LOC103635676 or LOC100283330 or LOC103635676 or LOC111365147 or LOC103635676 or LOC100216833 or LOC103635676 or LOC100384677 or LOC103635676 or LOC100281167 or LOC103635676 or LOC103649250 or LOC103635676 or LOC103649250 or LOC103635676 or GRMZM2G163233 or LOC103635676 or LOC100285025 or LOC103635676 or LOC103652900 or LOC103635676 or LOC100384625 or LOC103635676 or LOC100285852 or LOC103635676 or LOC103632677 or LOC103635676 or LOC103632677 or LOC103635676 or LOC100501636 or LOC103635676 or LOC100286310 or LOC103635676 or GRMZM2G041456 or LOC103635676 or LOC100272697 or LOC103635676 or ndhK or LOC103635676 or GRMZM2G448389 or LOC103635676 or LOC100192896 or LOC103635676 or LOC100194038 or GRMZM2G326945 or LOC100283102 or GRMZM2G326945 or LOC103626452 or GRMZM2G326945 or LOC100283470 or GRMZM2G326945 or GRMZM2G063271 or GRMZM2G326945 or GRMZM2G319074 or GRMZM2G326945 or atpI or GRMZM2G326945.